One subsystem of KBase model GCF_000444875.1, a genome-scale metabolic model of Streptomyces collinus Tu 365: 18 reactions and 1 gene.
The model file names no subsystems; reactions are grouped by the subsystem or pathway that their identifiers have in BiGG, VMH, KEGG or MetaCyc, so a group may be only a fragment of its pathway.

reaction | equation | compartment | EC | gene rule | PMID
phosphoenolpyruvate:D-arabinose-5-phosphate C-(1-carboxyvinyl)transferase (phosphate-hydrolysing, 2-carboxy-2-oxoethyl-forming) | H2O + Phosphoenolpyruvate + D-Arabinose5-phosphate → Phosphate + 3-Deoxy-D-manno-octulosonate8-phosphate | cytosol | 2.5.1.55, 4.1.2.16 | - | -
3-Deoxy-D-manno-octulosonate-8-phosphate 8-phosphohydrolase | H2O + 3-Deoxy-D-manno-octulosonate8-phosphate → Phosphate + KDO | cytosol | 3.1.3.45 | - | -
CTP:3-deoxy-D-manno-octulosonate cytidylyltransferase | CTP + KDO → PPi + H+ + CMP-KDO | cytosol | 2.7.7.38 | - | -
CMP-3-deoxy-D-manno-oct-2-ulosonate:lipid IVA 3-deoxy-D-manno-oct-2-ulosonate transferase | CMP-KDO + Lipid IV(A) → CMP + H+ + KDO-lipid IV(A) | cytosol | 2.4.99.12 | - | -
CMP-3-deoxy-D-manno-oct-2-ulosonate:(KDO)-lipid IVA 3-deoxy-D-manno-oct-2-ulosonate transferase | CMP-KDO + KDO-lipid IV(A) → CMP + H+ + kdo2-lipid iva | cytosol | 2.4.99.13 | - | -
Endotoxin Synthesis (lauroyl transferase) | kdo2-lipid iva + Dodecanoyl-ACP → Lauroyl-KDO2-lipid IV(A) + ACP | cytosol | 2.3.1.-, 2.3.1.241 | - | -
Endotoxin Synthesis (myristoyl transferase) | Lauroyl-KDO2-lipid IV(A) + Myristoyl-ACP → kdo2-lipid a + ACP | cytosol | 2.3.1.- | - | -
D-glycero-beta-D-manno-heptose-7-phosphate aldose-ketose-isomerase | Sedoheptulose7-phosphate → D-Glycero-D-manno-heptose7-phosphate | cytosol | 5.3.1.28 | - | -
ATP:D-glycero-beta-D-manno-heptose 7-phosphate 1-phosphotransferase | ATP + D-Glycero-D-manno-heptose7-phosphate → ADP + H+ + D-Glycero-D-manno-heptose1-7-bisphosphate | cytosol | 2.7.1.167 | - | -
D-glycero-beta-D-manno-heptose 1,7-bisphosphate 7-phosphohydrolase | H2O + D-Glycero-D-manno-heptose1-7-bisphosphate → Phosphate + D-Glycero-D-manno-heptose1-phosphate | cytosol | 3.1.3.82 | B446_RS04805 | -
ATP:D-glycero-beta-D-manno-heptose 1-phosphate adenylyltransferase | ATP + D-Glycero-D-manno-heptose1-phosphate → PPi + ADP-D-glycero-D-manno-heptose | cytosol | 2.7.7.70 | - | -
ADP-D-glycero-D-manno-heptose 6-epimerase | ADP-D-glycero-D-manno-heptose → ADP-L-glycero-D-manno-heptose | cytosol | 5.1.3.20 | - | -
(R)-3-Hydroxytetradecanoly-[acyl-carrier-protein]:UDP-N-acetyl-glucosamine 3-O-(3-hydroxytetradecanoyl)transferase | UDP-N-acetylglucosamine + H+ + HMA → UDP-3-O-(beta-hydroxymyristoyl)-N-acetylglucosamine + ACP | cytosol | 2.3.1.129 | - | -
UDP-3-O-[(3R)-3-hydroxymyristoyl]-N-acetylglucosamine amidohydrolase | H2O + UDP-3-O-(beta-hydroxymyristoyl)-N-acetylglucosamine → Acetate + UDP-3-O-(beta-hydroxymyristoyl)-D-glucosamine | cytosol | 3.5.1.108 | - | -
(3R)-3-hydroxymyristoyl-[acyl-carrier protein]:UDP-3-O-[(3R)-3-hydroxymyristoyl]-alpha-D-glucosamine N-acetyltransferase | UDP-3-O-(beta-hydroxymyristoyl)-D-glucosamine + HMA → UDP-2,3-bis(3-hydroxytetradecanoyl)glucosamine + ACP | cytosol | 2.3.1.191 | - | -
UDP-2,3-bis(3-hydroxytetradecanoyl)glucosamine:2,3-bis-(3-hydroxytetradecanoyl)-alpha-D-glucosaminyl-1-phosphate 2,3-bis(3-hydroxytetradecanoyl)-glucosaminyltransferase | UDP-2,3-bis(3-hydroxytetradecanoyl)glucosamine + Lipid X → UDP + Lipid A disaccharide | cytosol | 2.4.1.182 | - | -
ATP:2,3,2',3'-tetrakis(3-hydroxytetradecanoyl)-D-glucosaminyl-beta-D-1,6-glucosaminyl-alpha-phosphate 4-O'-phosphotransferase | ATP + Lipid A disaccharide → ADP + H+ + Lipid IV(A) | cytosol | 2.7.1.130 | - | -
UDP-2,3-bis[(3R)-3-hydroxymyristoyl]-alpha-D-glucosamine 2,3-bis[(3R)-3-hydroxymyristoyl]-beta-D-glucosaminyl 1-phosphate phosphohydrolase | H2O + UDP-2,3-bis(3-hydroxytetradecanoyl)glucosamine → 2 H+ + UMP + Lipid X | cytosol | 3.6.1.54 | - | -

Subsystem: Lipopolysaccharide biosynthesis